One subsystem of Lachnobacterium_bovis_NK4B19_[LacbovNK4B19_FD]-draft (thh32/MiMiC2), a genome-scale metabolic model of Lachnobacterium bovis NK4B19: 11 reactions and 9 genes.

1. L-Glutamine amidohydrolase, EC 6.3.5.5, 2.7.2.9
   H2O + L-Glutamine => L-Glutamate + NH3  (cytosol)
   Genes: scaffold00001_50306_49704 and scaffold00006_29102_25986 and scaffold00006_30172_29120
   KEGG R00256; MetaNetX MNXR100030

2. Acetyl-CoA:L-glutamate N-acetyltransferase, EC 2.3.1.1
   L-Glutamate + Acetyl-CoA => H+ + CoA + N-Acetyl-L-glutamate  (cytosol)
   Genes: scaffold00009_26364_25222
   KEGG R00259; MetaNetX MNXR95259

3. ATP:N-acetyl-L-glutamate 5-phosphotransferase, EC 2.7.2.8
   ATP + N-Acetyl-L-glutamate <=> ADP + n-acetylglutamyl-phosphate  (cytosol)
   Genes: scaffold00001_132362_131526
   KEGG R02649; MetaNetX MNXR95256

4. N-acetyl-L-glutamate-5-semialdehyde:NADP+ 5-oxidoreductase (phosphrylating), EC 1.2.1.38
   Phosphate + NADP + 2-Acetamido-5-oxopentanoate <=> H+ + NADPH + n-acetylglutamyl-phosphate  (cytosol)
   Genes: scaffold00001_134010_132973
   KEGG R03443; MetaNetX MNXR95530

5. N2-Acetyl-L-ornithine:2-oxoglutarate aminotransferase, EC 2.6.1.11, 2.6.1.69
   2-Oxoglutarate + N-Acetylornithine <=> L-Glutamate + 2-Acetamido-5-oxopentanoate  (cytosol)
   Genes: scaffold00001_131424_130243
   KEGG R02283; MetaNetX MNXR95388

6. hydrogen-carbonate:L-glutamine amido-ligase (ADP-forming, carbamate-phosphorylating), EC 6.3.5.5, 2.7.2.9
   H2O + 2 ATP + L-Glutamine + H2CO3 => Phosphate + 2 H+ + 2 ADP + L-Glutamate + Carbamoylphosphate  (cytosol)
   Genes: scaffold00006_29102_25986 and scaffold00006_30172_29120
   KEGG R00575; MetaNetX MNXR96485

7. N2-Acetyl-L-ornithine amidohydrolase, EC 3.5.1.16
   H2O + N-Acetylornithine <=> Acetate + Ornithine  (cytosol)
   KEGG R00669; MetaNetX MNXR95377

8. N-acetyl-L-citrulline amidohydrolase, EC 3.5.1.16
   H2O + N-Acetyl-L-citrulline <=> Acetate + Citrulline  (cytosol)

9. L-Citrulline:L-aspartate ligase (AMP-forming), EC 6.3.4.5
   ATP + L-Aspartate + Citrulline => PPi + 2 H+ + AMP + L-Argininosuccinate  (cytosol)
   Genes: scaffold00001_134399_135559
   MetaNetX MNXR95949

10. 2-(Nomega-L-arginino)succinate arginine-lyase (fumarate-forming), EC 4.3.2.1
   L-Argininosuccinate <=> L-Arginine + Fumarate  (cytosol)
   Genes: scaffold00007_6882_5527
   MetaNetX MNXR95948

11. rxn07456, EC 6.3.5.5, 2.7.2.9
   2 ATP + NH3 + H2CO3 => Phosphate + 2 H+ + 2 ADP + Carbamoylphosphate  (cytosol)
   Genes: scaffold00006_29102_25986 and scaffold00006_30172_29120
   KEGG R07641; MetaNetX MNXR96486

Subsystem: L-arginine biosynthesis III (via N-acetyl-L-citrulline)